Gut microbiome atlas model msp_0771: Glyoxylate and dicarboxylate metabolism
Organism: Clostridiales bacterium UBA644 (metagenomic species pangenome msp_0771)
9 reactions.
The model file names no subsystems; reactions are grouped by the subsystem or pathway that their identifiers have in BiGG, VMH, KEGG or MetaCyc, so a group may be only a fragment of its pathway.

1. Formate:NAD+ oxidoreductase, EC 1.2.1.2
   NAD + Formate -> NADH + CO2  (cytosol)

2. glycine synthase, EC 2.1.2.10
   NAD + Glycine + Tetrahydrofolate <-> NADH + CO2 + NH3 + 5-10-Methylenetetrahydrofolate  (cytosol)

3. 2-Phosphoglycolate phosphohydrolase, EC 3.1.3.18
   H2O + 2-Phosphoglycolate -> Phosphate + H+ + Glycolate  (cytosol)

4. (S)-2-Hydroxy-acid:oxygen 2-oxidoreductase, EC 1.1.3.15
   O2 + Glycolate -> H2O2 + Glyoxalate  (cytosol)

5. Glycolate:NAD+ oxidoreductase, EC 1.1.1.26, 1.1.1.29
   NADH + Glyoxalate + H+ -> NAD + Glycolate  (cytosol)

6. Glycol:NAD+ oxidoreductase, EC 1.1.1.77
   NAD + 1,2-Ethanediol <-> NADH + H+ + Glycolaldehyde  (cytosol)

7. glycolaldehyde:NAD+ oxidoreductase, EC 1.2.1.21
   H2O + NAD + Glycolaldehyde -> NADH + 2 H+ + Glycolate  (cytosol)

8. (R)-3-Hydroxybutanoyl-CoA:NADP+ oxidoreductase, EC 1.1.1.36
   NADPH + H+ + Acetoacetyl-CoA -> NADP + (R)-3-Hydroxybutanoyl-CoA  (cytosol)

9. L-Glutamate:ferredoxin oxidoreductase (transaminating), EC 1.4.7.1
   2-Oxoglutarate + L-Glutamine + 2 H+ + 2 Reducedferredoxin -> 2 L-Glutamate + 2 Oxidizedferredoxin  (cytosol)